mevalonate pathway III (archaea) in Bacillus sp. CAG:988
Subsystem of 1262708.0 (lanl/friendlyNets), a genome-scale metabolic model of Bacillus sp. CAG:988. It holds 3 reactions.
The model file names no subsystems; reactions are grouped by the subsystem or pathway that their identifiers have in BiGG, VMH, KEGG or MetaCyc, so a group may be only a fragment of its pathway.

1. rxn43975_c0, EC 2.7.1.185
   ATP + Mevalonic acid => (3R)-5-hydroxy-3-methyl-3-(phosphonatooxy)pentanoate + ADP + H+  (cytosol)

2. (R)-mevalonate 3-phosphate 5-hosphotransferase, EC 2.7.1.186
   ATP + (3R)-5-hydroxy-3-methyl-3-(phosphonatooxy)pentanoate => (3R)-3-methyl-3,5-bis(phosphonatooxy)pentanoate + ADP + H+  (cytosol)

3. rxn41263_c0, EC 4.1.1.110
   H+ + (3R)-3-methyl-3,5-bis(phosphonatooxy)pentanoate => Isopentenyl phosphate + Phosphate + CO2  (cytosol)